Cellular response to anaerobic conditions in Saccharomyces cerevisiae S288C
Subsystem of The Consensus Genome-Scale Metabolic Model of Yeast (hongzhonglu/digital_cell_course), a genome-scale metabolic model of Saccharomyces cerevisiae S288C. It holds 3 reactions and 2 genes.

- FADH2 + fumarate <-> FAD + H+ + succinate in the cytoplasm. soluble fumarate reductase (EC 1.3.1.6), encoded by FRD1. PMID 22672422. model.S(601,351) curated (PR #222)
- FMNH2 + fumarate <-> FMN + H+ + succinate in the cytoplasm. fumarate reductase (FMN) (EC 1.3.1.6), encoded by FRD1. PMID 22672422, 12393208. MetaNetX ID curated (PR #220) | alternative MetaNetX ID MNXR99636 (PR #220) | model.S(601,767) curated (PR #222)
- fumarate + H+ + NADH -> NAD + succinate in the mitochondrion. succinate:NAD+ oxidoreductase (EC 1.3.1.6), encoded by OSM1. added after new annotation (PR #142) | rxnDirection curated (PR #227)

Genes: FRD1, OSM1